One subsystem of bsubtilis (hollowjellyfish0405/GEM-Analysis-gapseq-AlphaGEM-Zebrafish), a genome-scale metabolic model of an organism or community that the file does not name: 3 reactions and 3 genes.

- NAD + Glycolate => H+ + Glyoxalate + NADH in the cytosol. Glycolate:NAD+ oxidoreductase (EC 1.1.1.29), encoded by sp_O32264_O32264 or sp_P35136_P35136. KEGG R00717; MetaNetX MNXR100331.
- NAD + Glycerate <=> H+ + NADH + Hydroxypyruvate in the cytosol. D-Glycerate:NAD+ 2-oxidoreductase (EC 1.1.1.29), encoded by sp_O32264_O32264 or sp_P35136_P35136. KEGG R01388; MetaNetX MNXR100325.
- D-Xylonate => H2O + 2-Dehydro-3-deoxy-D-xylonate in the cytosol. D-Xylonate hydro-lyase (EC 4.2.1.82), encoded by sp_P51785_P51785. KEGG R02429; MetaNetX MNXR107501.

Genes: sp_O32264_O32264, sp_P35136_P35136, sp_P51785_P51785

Subsystem: D-xylose degradation IV